EMBL GEMs Corynebacterium jeikeium FDAARGOS 328: Exchange and demand reactions
Organism: Corynebacterium jeikeium FDAARGOS 328
115 reactions.

Boundary reactions, extracellular space, both ways: D-Glucose; H2O; H+; 2-Phosphoglycolate; L-Leucine; 3-Methylbutanoic acid; 3-Oxoadipate; L-Alanine; Chloride; 4-Aminobutanoate; Acetoacetate; Acetaldehyde; N-Acetyl-D-glucosamine; Choline; Phosphate; Acetyl-cystine-bimane; Ammonium; L-Malate; D-Alanine; L-Glutamine; Glycine; L-Threonine; L-Arginine; Cys-Gly; Maltose; Amylose (n=300 repeat units, alpha-1,4-glc); Fe3+; L-Lysine; Ornithine; L-Aspartate; Arsenite; Arsenate; Potassium; L-Proline; Beta-Alanine; Bimane; Calcium; Citrate; Magnesium; Mn2+; Co2+; Zinc; Succinate; Formate; CO2; Cu2+; O2; L-Glutamate; Cytidine; Diacetyl; Decanoate (n-C10:0); Deoxycytidine; Dihydroxyacetone; Deoxyribose; D-Serine; Octadecanoate (n-C18:0); Formaldehyde; Fe2+; Enterochelin; Folate; D-Fructose; Fumarate; Sn-Glycero-3-phosphocholine; Glycerophosphoglycerol; D-Galactose; Reduced glutathione; D-Glucuronate; Glycerol 3-phosphate; D-Glyceraldehyde; Glycine betaine; Glycogen (n=1500 repeat units) (glc alpha 1,4/6 glc); Glycerol; Oxidized glutathione; Hydrogen peroxide; Guanine; Hydrogen sulfide; 3-hydroxycinnamic acid; Protoheme; L-Histidine; 4-Hydroxyphenylacetate; Hypoxanthine; Hexanoate (n-C6:0); Taurine; L-Isoleucine; Myo-Inositol; L-Lactate; Maltoheptaose; L-Methionine; Nitrite; Nitric oxide; Uridine; Undecaprenyl diphosphate galactose-rhamnose-mannose-abequose-acetyl; Octanoate (n-C8:0); Phenylacetic acid; (R)-Pantothenate; Propionate (n-C3:0); Putrescine; Pyridoxamine; Sulfate; Urate; L-Valine; Spermidine; Urea; Salmochelin-S4; Shikimate; Sulfur; L-tartrate; Thymidine; Trimethylamine; Trimethylamine N-oxide; Uracil; Xanthine.

Boundary reactions, cytosol, leaves the system: 4-Hydroxy-benzyl alcohol; 5'-deoxyribose; Siroheme.